Carnobacterium_maltaromaticum_A39_bc83_testmultiplegenomes (TheMEMOLab/SalmonMicrobialGenomeAtlas_SMGA): Fructose and mannose metabolism
Organism: Carnobacterium maltaromaticum
5 reactions and 9 genes.

- D-Fructose 1-phosphate <=> Dihydroxyacetone phosphate + D-Glyceraldehyde in the cytosol. D-Fructose 1-Phosphate D-Glyceraldehyde-3-Phosphate-Lyase (EC 4.1.2.13), encoded by Carnobacterium_maltaromaticum_A39_bc83__testmultiplegenomes.RAST.CDS.207.
- ATP + D-Fructose => ADP + D-Fructose 6-phosphate + H+ in the cytosol. Hexokinase (D-Fructose:ATP) (EC 2.7.1.1, 2.7.1.4), encoded by Carnobacterium_maltaromaticum_A39_bc83__testmultiplegenomes.RAST.CDS.4099 or Carnobacterium_maltaromaticum_A39_bc83__testmultiplegenomes.RAST.CDS.1190 or Carnobacterium_maltaromaticum_A39_bc83__testmultiplegenomes.RAST.CDS.4098.
- D-Mannitol 1-phosphate + NAD+ <=> D-Fructose 6-phosphate + H+ + NADH in the cytosol. mannitol-1-phosphate 5-dehydrogenase (EC 1.1.1.17), encoded by Carnobacterium_maltaromaticum_A39_bc83__testmultiplegenomes.RAST.CDS.2062.
- D-Mannose 6-phosphate <=> D-Fructose 6-phosphate in the cytosol. Mannose-6-Phosphate Isomerase (EC 5.3.1.8), encoded by Carnobacterium_maltaromaticum_A39_bc83__testmultiplegenomes.RAST.CDS.907.
- D-Mannose 1-phosphate <=> D-Mannose 6-phosphate in the cytosol. Phosphomannomutase (EC 5.4.2.8), encoded by Carnobacterium_maltaromaticum_A39_bc83__testmultiplegenomes.RAST.CDS.2995 or Carnobacterium_maltaromaticum_A39_bc83__testmultiplegenomes.RAST.CDS.1268 or Carnobacterium_maltaromaticum_A39_bc83__testmultiplegenomes.RAST.CDS.1269.

Genes: Carnobacterium_maltaromaticum_A39_bc83__testmultiplegenomes.RAST.CDS.207, Carnobacterium_maltaromaticum_A39_bc83__testmultiplegenomes.RAST.CDS.4099, Carnobacterium_maltaromaticum_A39_bc83__testmultiplegenomes.RAST.CDS.1190, Carnobacterium_maltaromaticum_A39_bc83__testmultiplegenomes.RAST.CDS.4098, Carnobacterium_maltaromaticum_A39_bc83__testmultiplegenomes.RAST.CDS.2062, Carnobacterium_maltaromaticum_A39_bc83__testmultiplegenomes.RAST.CDS.907, Carnobacterium_maltaromaticum_A39_bc83__testmultiplegenomes.RAST.CDS.2995, Carnobacterium_maltaromaticum_A39_bc83__testmultiplegenomes.RAST.CDS.1268, Carnobacterium_maltaromaticum_A39_bc83__testmultiplegenomes.RAST.CDS.1269